Valine, leucine, and isoleucine metabolism in an organism or community that the file does not name
Subsystem of Oleispira_sp_MAG_01_testmultiplegenomes (TheMEMOLab/SalmonMicrobialGenomeAtlas_SMGA), a genome-scale metabolic model of an organism or community that the file does not name. It holds 20 reactions and 18 genes.

1. (R)-2,3-Dihydroxy-3-methylpentanoate:NADP+ oxidoreductase (23DHMPO)
   (R)-2,3-Dihydroxy-3-methylpentanoate + NADP+ ⇌ (R)-3-Hydroxy-3-methyl-2-oxopentanoate + H+ + NADPH  (cytosol)
   Genes: Oleispira_sp._MAG_01__testmultiplegenomes.RAST.CDS.1200 or Oleispira_sp._MAG_01__testmultiplegenomes.RAST.CDS.523

2. 3-hydroxyisobutyryl-CoA hydrolase (3HBCOAHL), EC 3.1.2.4
   (S)-3-Hydroxyisobutyryl-CoA + H2O → 3-hydroxy-2-methylpropanoate + CoA + H+  (cytosol)
   Genes: Oleispira_sp._MAG_01__testmultiplegenomes.RAST.CDS.1319

3. 3 hydroxyisobutyrate dehydrogenase (HIBD)
   3-hydroxy-2-methylpropanoate + NAD+ → 2-methyl-3-oxopropanoate + H+ + NADH  (cytosol)
   Genes: Oleispira_sp._MAG_01__testmultiplegenomes.RAST.CDS.1297 or Oleispira_sp._MAG_01__testmultiplegenomes.RAST.CDS.957

4. dihydroxy-acid dehydratase (2,3-dihydroxy-3-methylbutanoate) (DHAD1), EC 4.2.1.9
   (R)-2,3-Dihydroxy-3-methylbutanoate → 3-methyl-2-oxobutanoate + H2O  (cytosol)
   Genes: Oleispira_sp._MAG_01__testmultiplegenomes.RAST.CDS.393

5. 3-methyl-2-oxobutanoate synthase (3MOBS)
   3-Carboxy-3-hydroxy-4-methylpentanoate + CoA + H+ ⇌ 3-methyl-2-oxobutanoate + Acetyl-CoA + H2O  (cytosol)
   Genes: Oleispira_sp._MAG_01__testmultiplegenomes.RAST.CDS.3256 or Oleispira_sp._MAG_01__testmultiplegenomes.RAST.CDS.67

6. Valine Transaminase (VALTA), EC 2.6.1.42, 2.6.1.6
   2-Oxoglutarate + L-valine ⇌ 3-methyl-2-oxobutanoate + L-glutamate  (cytosol)
   Genes: Oleispira_sp._MAG_01__testmultiplegenomes.RAST.CDS.363

7. Isoleucine Transaminase (ILETA), EC 2.6.1.42
   2-Oxoglutarate + L-isoleucine ⇌ 3-methyl-2-oxopentanoate + L-glutamate  (cytosol)
   Genes: Oleispira_sp._MAG_01__testmultiplegenomes.RAST.CDS.363

8. Leucine Transaminase (LEUTA), EC 2.6.1.42, 2.6.1.6, 2.6.1.67
   2-Oxoglutarate + L-leucine ⇌ 4-methyl-2-oxopentanoate + L-glutamate  (cytosol)
   Genes: Oleispira_sp._MAG_01__testmultiplegenomes.RAST.CDS.363

9. Dihydroxy-acid dehydratase (2,3-dihydroxy-3-methylpentanoate) (DHAD2), EC 4.2.1.9
   (R)-2,3-Dihydroxy-3-methylpentanoate → 3-methyl-2-oxopentanoate + H2O  (cytosol)
   Genes: Oleispira_sp._MAG_01__testmultiplegenomes.RAST.CDS.393

10. (2R,3S)-3-methylmalate:NAD+ oxidoreductase (IPMD2)
   D-erythro-3-Methylmalate + NAD+ → 2-Oxobutanoate + CO2 + NADH  (cytosol)
   Genes: Oleispira_sp._MAG_01__testmultiplegenomes.RAST.CDS.2087

11. (S)-2-Aceto-2-hydroxybutanoate pyruvate-lyase (carboxylating) (ACHBPL)
   2-Oxobutanoate + Hydroxy ethyl Thiamin diphosphate ⇌ (S)-2-Aceto-2-hydroxybutanoate + Thiamine diphosphate  (cytosol)
   Genes: Oleispira_sp._MAG_01__testmultiplegenomes.RAST.CDS.775 and Oleispira_sp._MAG_01__testmultiplegenomes.RAST.CDS.776

12. pyruvatethiamin diphosphate acetaldehydetransferase (ACLS_a)
   H+ + Pyruvate + Thiamine diphosphate → CO2 + Hydroxy ethyl Thiamin diphosphate  (cytosol)
   Genes: (Oleispira_sp._MAG_01__testmultiplegenomes.RAST.CDS.775 and Oleispira_sp._MAG_01__testmultiplegenomes.RAST.CDS.776) or Oleispira_sp._MAG_01__testmultiplegenomes.RAST.CDS.3359

13. Lipoamide synthase (LPAMS)
   S-Acetyldihydrolipoamide + Thiamine diphosphate → Hydroxy ethyl Thiamin diphosphate + lipoamide  (cytosol)
   Genes: Oleispira_sp._MAG_01__testmultiplegenomes.RAST.CDS.3359

14. 3-isopropylmalate dehydrogenase (EC 1.1.1.85) (IPMDr)
   3-Carboxy-2-hydroxy-4-methylpentanoate + NAD+ ⇌ 3-Carboxy-4-methyl-2-oxopentanoate + H+ + NADH  (cytosol)
   Genes: Oleispira_sp._MAG_01__testmultiplegenomes.RAST.CDS.2087

15. 2-Oxo-4-methyl-3-carboxypentanoate decarboxylation (OMCDC), EC 1.1.1.85
   3-Carboxy-4-methyl-2-oxopentanoate + H+ → 4-methyl-2-oxopentanoate + CO2  (cytosol)

16. 3-isopropylmalate dehydratase (IPPMIa), EC 4.2.1.33
   3-Carboxy-2-hydroxy-4-methylpentanoate ⇌ 2-Isopropylmaleate + H2O  (cytosol)
   Genes: Oleispira_sp._MAG_01__testmultiplegenomes.RAST.CDS.2086 or (Oleispira_sp._MAG_01__testmultiplegenomes.RAST.CDS.2086 and Oleispira_sp._MAG_01__testmultiplegenomes.RAST.CDS.2085) or Oleispira_sp._MAG_01__testmultiplegenomes.RAST.CDS.2085

17. 2-isopropylmalate hydratase (IPPMIb), EC 4.2.1.33
   2-Isopropylmaleate + H2O ⇌ 3-Carboxy-3-hydroxy-4-methylpentanoate  (cytosol)
   Genes: Oleispira_sp._MAG_01__testmultiplegenomes.RAST.CDS.2086 or (Oleispira_sp._MAG_01__testmultiplegenomes.RAST.CDS.2086 and Oleispira_sp._MAG_01__testmultiplegenomes.RAST.CDS.2085) or Oleispira_sp._MAG_01__testmultiplegenomes.RAST.CDS.2085

18. ketol-acid reductoisomerase (2,3-dihydroxy-3-methylbutanoate) (KARA1), EC 1.1.1.383, 1.1.1.86
   (R)-2,3-Dihydroxy-3-methylbutanoate + NADP+ ⇌ (S)-2-Acetolactate + H+ + NADPH  (cytosol)
   Genes: Oleispira_sp._MAG_01__testmultiplegenomes.RAST.CDS.1200 or Oleispira_sp._MAG_01__testmultiplegenomes.RAST.CDS.523

19. ketol-acid reductoisomerase (2,3-dihydroxy-3-methylbutanoate) (KARA3)
   (R)-2,3-Dihydroxy-3-methylbutanoate + NADP+ ⇌ 2-Oxo-3-hydroxyisovalerate + H+ + NADPH  (cytosol)
   Genes: Oleispira_sp._MAG_01__testmultiplegenomes.RAST.CDS.1200 or Oleispira_sp._MAG_01__testmultiplegenomes.RAST.CDS.523

20. 2-Methylacetyl-CoA thiolase (MACCOAT), EC 2.3.1.16, 2.3.1.9
   2-methylacetoacetyl-CoA(4-) + CoA → Acetyl-CoA + Propanoyl-CoA  (cytosol)
   Genes: Oleispira_sp._MAG_01__testmultiplegenomes.RAST.CDS.1298 or Oleispira_sp._MAG_01__testmultiplegenomes.RAST.CDS.1490 or Oleispira_sp._MAG_01__testmultiplegenomes.RAST.CDS.2546